A KEGG organism pathway
Organism: Haemophilus influenzae F3047 (nontypeable) (Prokaryotes > Bacteria > other Gammaproteobacteria > Haemophilus)
The steps and any description are KEGG's general ones. This genome's genes are matched to them by orthology.

## Interactions and regulation (reference wiring, genes placed by orthology)
beta-Lactam antibiotics inhibits HICON_09750 [mrcA], HICON_03170 [mrdA], HICON_01670 [ftsI] and the complex of HICON_05070 [acrB] + HICON_05080 [acrA].
beta-Lactam antibiotics indirectly activates HICON_11240 [ampG] and HICON_01730 [oppA] group (HICON_01730 [oppA], HICON_01740 [oppB], HICON_01750 [oppC], HICON_01760 [oppD], HICON_01770 [oppF]).
HICON_01730 [oppA] group indirectly activates HICON_04400 [nagZ].
HICON_11240 [ampG] indirectly activates HICON_04400 [nagZ].
HICON_05090 [acrR] represses expression of HICON_05080 [acrA] and HICON_05070 [acrB].

## Genes
HICON_11240: putative integral membrane signal transducer protein [K08218]
HICON_04400: beta N-acetyl-glucosaminidase [K01207; EC 3.2.1.52]
HICON_01730: oligopeptide transporter subunit [K15580]
HICON_01740: oligopeptide transporter subunit [K15581]
HICON_01750: oligopeptide transporter subunit [K15582]
HICON_01760: oligopeptide transporter subunit [K15583]
HICON_01770: oligopeptide transporter subunit [K10823]
HICON_05090: transcriptional regulator [K18136]
HICON_05080: predicted membrane-fusion protein [K03585]
HICON_05070: multidrug efflux system protein [K18138]
HICON_09750: penicillin-binding protein 1A [K05366; EC 2.4.99.28, 3.4.16.4]
HICON_03170: penicillin-binding protein 2 [K05515; EC 3.4.16.4]
HICON_01670: transpeptidase involved in septal peptidoglycan synthesis (penicillin-binding protein 3) [K03587; EC 3.4.16.4]

The pathway described above: beta-Lactam resistance - Haemophilus influenzae F3047 (nontypeable)
KEGG pathway hil01501
Class: Human Diseases > Drug resistance: antimicrobial

The beta-lactam antibiotics are the most widely used group of antibiotics, which exert their effect by interfering with the structural crosslinking of peptidoglycans in bacterial cell walls. Over the past decades, a rapid increase in the number of beta-lactam-resistant clinical isolates is observed. Bacterial resistance to beta-lactam antibiotics can be achieved by any of the following strategies: producing inactivating enzymes called beta-lactamases, altering the beta-lactam targets of penicillin-binding proteins (PBPs), reducing transport of beta-lactams into the periplasmic space via changes in porins, and using the mechanisms for exclusion of beta-lactams by way of efflux pumps. Resistance may result from intrinsic properties of organisms, through gene mutations, and through plasmid- and transposon-specified genes.
